AGORA2 Blautia nov ERR1022295: Terpenoid backbone biosynthesis
Organism: Blautia nov ERR1022295
14 reactions and 12 genes.

reaction | equation | compartment | EC | gene rule | PMID
1-deoxy-D-xylulose 5-phosphate synthase | Glyceraldehyde 3-phosphate + H+ + Pyruvate → CO2 + 1-deoxy-D-xylulose 5-phosphate | cytosol | 4.1.3.37 | ERR1022295.contigs.RAST.CDS.253 or ERR1022295.contigs.RAST.CDS.1585 | -
1-deoxy-D-xylulose reductoisomerase, reversible | 1-deoxy-D-xylulose 5-phosphate + H+ + NADPH ⇌ 2-C-methyl-D-erythritol 4-phosphate + NADP+ | cytosol | 1.1.1.267 | ERR1022295.contigs.RAST.CDS.1774 | -
2-C-methyl-D-erythritol 4-phosphate cytidylyltransferase | 2-C-methyl-D-erythritol 4-phosphate + CTP + H+ → 4-(cytidine 5-diphospho)-2-C-methyl-D-erythritol + Diphosphate | cytosol | 2.7.7.60 | ERR1022295.contigs.RAST.CDS.510 or ERR1022295.contigs.RAST.CDS.1878 | -
4-(cytidine 5-diphospho)-2-C-methyl-D-erythritol kinase | 4-(cytidine 5-diphospho)-2-C-methyl-D-erythritol + ATP → 2-phospho-4-(cytidine 5-diphospho)-2-C-methyl-D-erythritol + ADP + H+ | cytosol | 2.7.1.148 | ERR1022295.contigs.RAST.CDS.585 | -
2-C-methyl-D-erythritol 2,4-cyclodiphosphate synthase | 2-phospho-4-(cytidine 5-diphospho)-2-C-methyl-D-erythritol → 2-C-methyl-D-erythritol 2,4-cyclodiphosphate + CMP | cytosol | 4.6.1.12 | ERR1022295.contigs.RAST.CDS.2548 | -
2C-methyl-D-erythritol 2,4 cyclodiphosphate dehydratase | 2-C-methyl-D-erythritol 2,4-cyclodiphosphate + NADH → 1-hydroxy-2-methyl-2-(E)-butenyl 4-diphosphate + H2O + NAD+ | cytosol | 1.17.7.1 | ERR1022295.contigs.RAST.CDS.313 | -
1-hydroxy-2-methyl-2-(E)-butenyl 4-diphosphate reductase (dmpp) | 1-hydroxy-2-methyl-2-(E)-butenyl 4-diphosphate + H+ + NADH → Dimethylallyl diphosphate + H2O + NAD+ | cytosol | 1.17.1.2 | ERR1022295.contigs.RAST.CDS.2369 or ERR1022295.contigs.RAST.CDS.2370 | -
4-hydroxy-3-methylbut-2-enyl diphosphate reductase (NADP), reversible | 1-hydroxy-2-methyl-2-(E)-butenyl 4-diphosphate + H+ + NADPH ⇌ Dimethylallyl diphosphate + H2O + NADP+ | cytosol | 1.17.1.2 | ERR1022295.contigs.RAST.CDS.2370 or ERR1022295.contigs.RAST.CDS.2369 | -
1-hydroxy-2-methyl-2-(E)-butenyl 4-diphosphate reductase (ipdp) | 1-hydroxy-2-methyl-2-(E)-butenyl 4-diphosphate + H+ + NADH → H2O + Isopentenyl diphosphate + NAD+ | cytosol | 1.17.1.2 | ERR1022295.contigs.RAST.CDS.2370 or ERR1022295.contigs.RAST.CDS.2369 | -
geranylgeranyltranstransferase | 2-trans,6-trans,10-trans-geranylgeranyl diphosphate(3-) + Isopentenyl diphosphate → all-trans-Pentaprenyl diphosphate + Diphosphate | cytosol | 2.5.1.81 | ERR1022295.contigs.RAST.CDS.1586 or ERR1022295.contigs.RAST.CDS.3132 | -
trans-pentaprenyltranstransferase | Isopentenyl diphosphate + all-trans-Pentaprenyl diphosphate → all-trans-Hexaprenyl diphosphate + Diphosphate | cytosol | 2.5.1.90 | ERR1022295.contigs.RAST.CDS.1586 or ERR1022295.contigs.RAST.CDS.3132 | -
trans-hexaprenyltranstransferase | all-trans-Hexaprenyl diphosphate + Isopentenyl diphosphate → all-trans-Heptaprenyl diphosphate + Diphosphate | cytosol | 2.5.1.30 | ERR1022295.contigs.RAST.CDS.1586 or (unknown gene and ERR1022295.contigs.RAST.CDS.3132) | -
all-trans-Heptaprenyltransferase | all-trans-Heptaprenyl diphosphate + Isopentenyl diphosphate → all-trans-Octaprenyl diphosphate + Diphosphate | cytosol | 2.5.1.90 | ERR1022295.contigs.RAST.CDS.1586 | -
isopentenyl-diphosphateNAD(P)+ oxidoreductase | 1-hydroxy-2-methyl-2-(E)-butenyl 4-diphosphate + H+ + NADPH → H2O + Isopentenyl diphosphate + NADP+ | cytosol | 1.17.1.2 | ERR1022295.contigs.RAST.CDS.2370 or ERR1022295.contigs.RAST.CDS.2369 | -

Genes: ERR1022295.contigs.RAST.CDS.585, ERR1022295.contigs.RAST.CDS.2369, ERR1022295.contigs.RAST.CDS.2370, ERR1022295.contigs.RAST.CDS.1774, ERR1022295.contigs.RAST.CDS.253, ERR1022295.contigs.RAST.CDS.1585, ERR1022295.contigs.RAST.CDS.1586, ERR1022295.contigs.RAST.CDS.3132, ERR1022295.contigs.RAST.CDS.313, ERR1022295.contigs.RAST.CDS.2548, ERR1022295.contigs.RAST.CDS.510, ERR1022295.contigs.RAST.CDS.1878